One subsystem of iMM1415 (pascalaldo/bigg_models_data), a genome-scale metabolic model of Mus musculus: 23 reactions and 15 genes.

1. NAD kinase, EC 2.7.1.23
   Nicotinamide adenine dinucleotide + ATP C10H12N5O13P3 -> Nicotinamide adenine dinucleotide phosphate + H+ + ADP C10H12N5O10P2  (cytosol)
   Genes: Nadk

2. NAD nucleosidase, EC 3.2.2.5, 3.2.2.6, 3.5.1.-
   Nicotinamide adenine dinucleotide + H2O -> Nicotinamide + ADPribose C15H21N5O14P2 + H+  (cytosol)

3. NMN synthetase, EC 2.4.2.12
   H+ + 5-Phospho-alpha-D-ribose 1-diphosphate + Nicotinamide -> NMN C11H14N2O8P + Diphosphate  (cytosol)

4. NMNATr
   NMN C11H14N2O8P + ATP C10H12N5O13P3 + H+ <-> Nicotinamide adenine dinucleotide + Diphosphate  (cytosol)
   Genes: (Nmnat3) or (Nmnat2) or (Nmnat2)

5. Nicotinamide N methyltransferase, EC 2.1.1.1
   Nicotinamide + S-Adenosyl-L-methionine -> 1 Methylnicotinamide C7H9N2O + S-Adenosyl-L-homocysteine  (cytosol)
   Genes: Nnmt

6. Purine nucleoside phosphorylase, EC 2.4.2, 2.4.2.1
   Phosphate + N Ribosylnicotinamide C11H15N2O5 <-> Alpha-D-Ribose 1-phosphate + H+ + Nicotinamide  (cytosol)
   Genes: Pnp2

7. Nucleotide phosphatase, EC 2.4.2.1
   Alpha-D-Ribose 1-phosphate + Nicotinate + H+ -> Phosphate + Nicotinate D-ribonucleoside  (cytosol)
   Genes: Pnp2

8. Nicotinate D-ribonucleotide synthase (ATP), EC 2.7.1.173
   Nicotinate D-ribonucleoside + ATP C10H12N5O13P3 -> Nicotinate D-ribonucleotide + H+ + ADP C10H12N5O10P2  (cytosol)

9. NNAT
   Nicotinate D-ribonucleotide + H+ + ATP C10H12N5O13P3 -> Diphosphate + Deamino-NAD+  (cytosol)
   Genes: (Enpp1) or (Enpp3) or (Enpp2)

10. Deamino-NAD+ nucleotidohydrolase, EC 3.6.1.22, 3.6.1.9
   H2O + Deamino-NAD+ -> Nicotinate D-ribonucleotide + AMP C10H12N5O7P + 2 H+  (cytosol)
   Genes: (Enpp1) or (Enpp3) or (Enpp2)

11. Nicotinate-nucleotide adenylyltransferase, EC 2.7.7.1, 2.7.7.18
   Nicotinate D-ribonucleotide + H+ + ATP C10H12N5O13P3 <-> Diphosphate + Deamino-NAD+  (cytosol)
   Genes: (Nmnat3) or (Nmnat2) or (Nmnat2)

12. Nicotinate-mononucleotide adenylyltransferase, EC 6.3.5.1
   H2O + ATP C10H12N5O13P3 + Deamino-NAD+ + L-Glutamine -> Diphosphate + L-Glutamate + AMP C10H12N5O7P + H+ + Nicotinamide adenine dinucleotide  (cytosol)
   Genes: Nadsyn1

13. 5'-nucleotidase, EC 3.1.3.-, 3.1.3.5
   H2O + Nicotinate D-ribonucleotide -> Nicotinate D-ribonucleoside + Phosphate  (cytosol)
   Genes: Nt5c2

14. NAD nucleosidase,extracellular, EC 3.2.2.5, 3.2.2.6, 3.5.1.-
   H2O + Nicotinamide adenine dinucleotide -> Nicotinamide + ADPribose C15H21N5O14P2 + H+  (extracellular)
   Genes: Cd38

15. NADP nucleosidase, EC 3.2.2.6
   Nicotinamide adenine dinucleotide phosphate + H2O -> ADPribose 2'-phosphate + H+ + Nicotinamide  (cytosol)

16. NADP nucleosidase,extracellular, EC 3.2.2.6
   Nicotinamide adenine dinucleotide phosphate + H2O -> ADPribose 2'-phosphate + Nicotinamide + H+  (extracellular)
   Genes: Cd38

17. Nicotinamide nucleotide adenylyltransferase  mitochondrial, EC 2.7.7.1, 2.7.7.18
   H+ + NMN C11H14N2O8P + ATP C10H12N5O13P3 -> Diphosphate + Nicotinamide adenine dinucleotide  (mitochondrion)
   Genes: Nmnat3

18. Nicotinamide-nucleotide adenylyltransferase, EC 2.7.7.1, 2.7.7.18
   NMN C11H14N2O8P + ATP C10H12N5O13P3 + H+ -> Nicotinamide adenine dinucleotide + Diphosphate  (nucleus)
   Genes: Nmnat1

19. Nicotinate nucleotide adenylyltransferase  mitochondrial, EC 2.7.7.1, 2.7.7.18
   Nicotinate D-ribonucleotide + ATP C10H12N5O13P3 + H+ -> Diphosphate + Deamino-NAD+  (mitochondrion)
   Genes: Nmnat3

20. ATP:nicotinamide-nucleotide adenylyltransferase, nucleus, EC 2.7.7.1, 2.7.7.18
   Nicotinate D-ribonucleotide + ATP C10H12N5O13P3 + H+ -> Deamino-NAD+ + Diphosphate  (nucleus)
   Genes: Nmnat1

21. Nicotinate-nucleotide diphosphorylase (carboxylating), EC 2.4.2.19
   5-Phospho-alpha-D-ribose 1-diphosphate + Quinolinate + 2 H+ -> CO2 + Nicotinate D-ribonucleotide + Diphosphate  (cytosol)
   Genes: Qprt

22. Ribosylnicotinamide kinase, EC 2.7.1.22
   N Ribosylnicotinamide C11H15N2O5 + ATP C10H12N5O13P3 -> NMN C11H14N2O8P + H+ + ADP C10H12N5O10P2  (cytosol)
   Genes: Nmrk1

23. NAD(P) transhydrogenase, EC 1.6.1.2, 1.6.1.5
   Nicotinamide adenine dinucleotide - reduced [mitochondrion] + Nicotinamide adenine dinucleotide phosphate [mitochondrion] + H+ [cytosol] -> Nicotinamide adenine dinucleotide [mitochondrion] + Nicotinamide adenine dinucleotide phosphate - reduced [mitochondrion] + H+ [mitochondrion]
   Genes: (Nnt) or (Nnt) Closed in the default model.

Subsystem: NAD Metabolism